One subsystem of Lactobacillus kunkeei DSM 12361 = ATCC 700308 (Tjmoutinho/Lactobacillus), a genome-scale metabolic model of Apilactobacillus kunkeei DSM 12361 = ATCC 700308: 36 reactions and 35 genes.
The model file names no subsystems; reactions are grouped by the subsystem or pathway that their identifiers have in BiGG, VMH, KEGG or MetaCyc, so a group may be only a fragment of its pathway.

reaction | equation | compartment | EC | gene rule | PMID
ATP:CMP phosphotransferase | ATP + CMP + H+ ⇌ ADP + CDP | cytosol | 2.7.4.14, 2.7.4.25 | 1423768_._4_._peg_._563 | -
2'-Deoxycytidine diphosphate:oxidized-thioredoxin 2'-oxidoreductase | CDP + trdrd → H2O + dCDP + trdox | cytosol | 1.17.4.1 | 1423768_._4_._peg_._1174 and 1423768_._4_._peg_._33 and 1423768_._4_._peg_._34 | -
ATP:dCMP phosphotransferase | ATP + H+ + dCMP ⇌ ADP + dCDP | cytosol | 2.7.4.14, 2.7.4.25 | 1423768_._4_._peg_._563 | -
NADPH:oxidized-thioredoxin oxidoreductase | NADPH + H+ + trdox ⇌ NADP + trdrd | cytosol | 1.6.4.5, 1.8.1.9 | 1423768_._4_._peg_._1075 or 1423768_._4_._peg_._68 | -
2'-Deoxyuridine 5'-triphosphate:oxydized-thioredoxin 2'-oxidoreductase | CTP + trdrd → H2O + dCTP + trdox | cytosol | 1.17.4.2 | 1423768_._4_._peg_._323 | -
2'-Deoxyuridine 5'-triphosphate:oxydized-thioredoxin 2'-oxidoreductase | UTP + trdrd → H2O + dUTP + trdox | cytosol | 1.17.4.2 | 1423768_._4_._peg_._323 | -
dUTP nucleotidohydrolase | H2O + dUTP → PPi + 2 H+ + dUMP | cytosol | 3.6.1.19, 3.6.1.23 | 1423768_._4_._peg_._16 | -
ATP:deoxyuridine 5'-phosphotransferase | ATP + Deoxyuridine ⇌ ADP + H+ + dUMP | cytosol | 2.7.1.21 | 1423768_._4_._peg_._139 | -
ATP:dUMP phosphotransferase | ATP + H+ + dUMP ⇌ ADP + dUDP | cytosol | 2.7.4.4, 2.7.4.9 | 1423768_._4_._peg_._618 | -
5,10-Methylenetetrahydrofolate:dUMP C-methyltransferase | 5-10-Methylenetetrahydrofolate + dUMP → dTMP + Dihydrofolate | cytosol | 2.1.1.45 | 1423768_._4_._peg_._571 | -
ATP:thymidine 5'-phosphotransferase | ATP + Thymidine ⇌ ADP + H+ + dTMP | cytosol | 2.7.1.21 | 1423768_._4_._peg_._139 | -
ATP:dTMP phosphotransferase | ATP + H+ + dTMP ⇌ ADP + dTDP | cytosol | 2.7.4.12, 2.7.4.13, 2.7.4.9 | 1423768_._4_._peg_._42 | -
2'-Deoxyuridine 5'-diphosphate:oxidized-thioredoxin 2'-oxidoreductase | UDP + trdrd → H2O + dUDP + trdox | cytosol | 1.17.4.1 | 1423768_._4_._peg_._1174 and 1423768_._4_._peg_._33 and 1423768_._4_._peg_._34 | -
dCMP aminohydrolase | H2O + H+ + dCMP → NH3 + dUMP | cytosol | 3.5.4.12 | 1423768_._4_._peg_._465 | -
(S)-Dihydroorotate amidohydrolase | H2O + S-Dihydroorotate ⇌ H+ + N-Carbamoyl-L-aspartate | cytosol | 3.5.2.3 | 1423768_._4_._peg_._1060 | -
ITP:cytidine 5'-phosphotransferase | ITP + Cytidine ⇌ CMP + H+ + IDP | cytosol | 2.7.1.48 | 1423768_._4_._peg_._563 | -
ITP:uridine 5'-phosphotransferase | ITP + Uridine ⇌ H+ + IDP + UMP | cytosol | 2.7.1.48 | 1423768_._4_._peg_._591 | -
GTP:uridine 5'-phosphotransferase | GTP + Uridine ⇌ GDP + H+ + UMP | cytosol | 2.7.1.48 | 1423768_._4_._peg_._591 | -
ATP:UMP phosphotransferase | ATP + H+ + UMP ⇌ ADP + UDP | cytosol | 2.7.4.14, 2.7.4.22, 2.7.4.4 | 1423768_._4_._peg_._782 or 1423768_._4_._peg_._618 | -
ATP:uridine 5'-phosphotransferase | ATP + Uridine ⇌ ADP + H+ + UMP | cytosol | 2.7.1.48 | 1423768_._4_._peg_._591 | -
GTP:cytidine 5'-phosphotransferase | GTP + Cytidine ⇌ GDP + CMP + H+ | cytosol | 2.7.1.-, 2.7.1.48 | 1423768_._4_._peg_._591 | -
2',3'-Cyclic CMP 3'-nucleotidohydrolase | H2O + 2',3'-Cyclic CMP → H+ + 3'-CMP | cytosol | 3.1.4.16 | 1423768_._4_._peg_._1080 | -
2',3'-Cyclic UMP 3'-nucleotidohydrolase | H2O + 2',3'-Cyclic UMP → H+ + 3'-UMP | cytosol | 3.1.4.16 | 1423768_._4_._peg_._1080 | -
uracil hydro-lyase (adding D-ribose 5-phosphate;pseudouridine-5'-phosphate-forming) | Uracil + ribose-5-phosphate → H2O + Pseudouridine 5'-phosphate | cytosol | 3.2.-.-, 4.2.1.70 | 1423768_._4_._peg_._558 and 1423768_._4_._peg_._672 | -
UMP:diphosphate phospho-alpha-D-ribosyltransferase | Uracil + PRPP → PPi + H+ + UMP | cytosol | 2.4.2.9 | 1423768_._4_._peg_._144 and 1423768_._4_._peg_._673 | -
UTP:L-glutamine amido-ligase (ADP-forming) | H2O + ATP + L-Glutamine + UTP → ADP + Phosphate + L-Glutamate + CTP + 2 H+ | cytosol | 6.3.4.2 | 1423768_._4_._peg_._1282 or 1423768_._4_._peg_._279 | -
UTP:ammonia ligase(ADP-forming) | ATP + NH3 + UTP ⇌ ADP + Phosphate + CTP + 2 H+ | cytosol | 6.3.4.2 | 1423768_._4_._peg_._1282 or 1423768_._4_._peg_._279 | -
hydrogen-carbonate:L-glutamine amido-ligase (ADP-forming, carbamate-phosphorylating) | H2O + 2 ATP + L-Glutamine + H2CO3 → 2 ADP + Phosphate + L-Glutamate + 2 H+ + Carbamoylphosphate | cytosol | 6.3.5.5 | (1423768_._4_._peg_._1058 or 1423768_._4_._peg_._1189 or 1423768_._4_._peg_._675) and (1423768_._4_._peg_._1059 or 1423768_._4_._peg_._1188 or 1423768_._4_._peg_._674) | -
Carbamoyl-phosphate:L-aspartate carbamoyltransferase | L-Aspartate + Carbamoylphosphate → Phosphate + H+ + N-Carbamoyl-L-aspartate | cytosol | 2.1.3.2 | 1423768_._4_._peg_._1061 | -
ATP:cytidine 5'-phosphotransferase | ATP + Cytidine ⇌ ADP + CMP + H+ | cytosol | 2.7.1.-, 2.7.1.213, 2.7.1.48 | 1423768_._4_._peg_._591 | -
UTP:cytidine 5'-phosphotransferase | UTP + Cytidine ⇌ UDP + CMP + H+ | cytosol | 2.7.1.48 | 1423768_._4_._peg_._591 | -
Deoxycytidine aminohydrolase | H2O + H+ + Deoxycytidine → NH3 + Deoxyuridine | cytosol | 3.5.4.14, 3.5.4.5 | 1423768_._4_._peg_._612 | -
(S)-dihydroorotate:fumarate oxidoreductase | O2 + S-Dihydroorotate → H2O2 + Orotate | cytosol | 1.3.3.1, 1.3.98.1 | 1423768_._4_._peg_._1057 | -
Orotidine-5'-phosphate:diphosphate phospho-alpha-D-ribosyl-transferase | PRPP + Orotate → PPi + H+ + Orotidylic acid | cytosol | 2.4.2.10 | 1423768_._4_._peg_._269 or 1423768_._4_._peg_._1317 | -
orotidine-5'-phosphate carboxy-lyase (UMP-forming) | H+ + Orotidylic acid → CO2 + UMP | cytosol | 4.1.1.23 | 1423768_._4_._peg_._268 | -
Cytidine aminohydrolase | H2O + H+ + Cytidine → NH3 + Uridine | cytosol | 3.5.4.5 | 1423768_._4_._peg_._612 | -

Genes: 1423768_._4_._peg_._563, 1423768_._4_._peg_._323, 1423768_._4_._peg_._268, 1423768_._4_._peg_._465, 1423768_._4_._peg_._269, 1423768_._4_._peg_._1317, 1423768_._4_._peg_._1060, 1423768_._4_._peg_._591, 1423768_._4_._peg_._1080, 1423768_._4_._peg_._139, 1423768_._4_._peg_._558, 1423768_._4_._peg_._672, 1423768_._4_._peg_._144, 1423768_._4_._peg_._673, 1423768_._4_._peg_._1282, 1423768_._4_._peg_._279, 1423768_._4_._peg_._1061, 1423768_._4_._peg_._1058, 1423768_._4_._peg_._1189, 1423768_._4_._peg_._675, 1423768_._4_._peg_._1059, 1423768_._4_._peg_._1188, 1423768_._4_._peg_._674, 1423768_._4_._peg_._618, 1423768_._4_._peg_._612, 1423768_._4_._peg_._1057, 1423768_._4_._peg_._1174, 1423768_._4_._peg_._33, 1423768_._4_._peg_._34, 1423768_._4_._peg_._782, 1423768_._4_._peg_._16, 1423768_._4_._peg_._42, 1423768_._4_._peg_._1075, 1423768_._4_._peg_._68, 1423768_._4_._peg_._571

Subsystem: Pyrimidine metabolism